A KEGG organism pathway
Organism: Candidatus Nitrospira inopinata (Prokaryotes > Bacteria > Nitrospirota > Nitrospira) (part 1 of 2)
Projected from a reference pathway through KEGG orthologs, so not all of it need apply to this organism.

Reaction sequence 1
(1) Pyruvate <=> (S)-2-Acetolactate. (S)-2-Acetolactate + CO2 <=> 2 Pyruvate (R00226, EC 2.2.1.6). Catalysed by acetolactate synthase I/II/III large subunit: ilvI (NITINOP_0105); acetolactate synthase I/III small subunit: ilvH (NITINOP_0104).
(2) (S)-2-Acetolactate <=> 3-Hydroxy-3-methyl-2-oxobutanoic acid (R05071, EC 1.1.1.86). Catalysed by ketol-acid reductoisomerase: ilvC (NITINOP_0103).
(3) 3-Hydroxy-3-methyl-2-oxobutanoic acid <=> (R)-2,3-Dihydroxy-3-methylbutanoate. (R)-2,3-Dihydroxy-3-methylbutanoate + NADP+ <=> 3-Hydroxy-3-methyl-2-oxobutanoic acid + NADPH + H+ (R04440, EC 1.1.1.86). Catalysed by ketol-acid reductoisomerase: ilvC.
* Alternative to steps 2-3: (S)-2-Acetolactate => (R)-2,3-Dihydroxy-3-methylbutanoate. (R)-2,3-Dihydroxy-3-methylbutanoate + NADP+ <=> (S)-2-Acetolactate + NADPH + H+ (R04439, EC 1.1.1.86). Catalysed by ketol-acid reductoisomerase: ilvC.
(4) (R)-2,3-Dihydroxy-3-methylbutanoate <=> 3-Methyl-2-oxobutanoic acid. (R)-2,3-Dihydroxy-3-methylbutanoate <=> 3-Methyl-2-oxobutanoic acid + H2O (R04441, EC 4.2.1.9). Catalysed by dihydroxy-acid dehydratase: ilvD (NITINOP_2654).
(5) 3-Methyl-2-oxobutanoic acid <=> L-Valine. L-Valine + 2-Oxoglutarate <=> 3-Methyl-2-oxobutanoic acid + L-Glutamate (R01214, EC 2.6.1.42). Catalysed by branched-chain amino acid aminotransferase: ilvE (NITINOP_1385), ilvE (NITINOP_3162).
(6) New starting compound: 2-Oxobutanoate <=> (S)-2-Aceto-2-hydroxybutanoate. Pyruvate + 2-Oxobutanoate <=> (S)-2-Aceto-2-hydroxybutanoate + CO2 (R08648, EC 2.2.1.6). Catalysed by acetolactate synthase I/II/III large subunit: ilvI; acetolactate synthase I/III small subunit: ilvH.
(7) (S)-2-Aceto-2-hydroxybutanoate <=> (R)-3-Hydroxy-3-methyl-2-oxopentanoate (R05069, EC 1.1.1.86). Catalysed by ketol-acid reductoisomerase: ilvC.
(8) (R)-3-Hydroxy-3-methyl-2-oxopentanoate <=> (R)-2,3-Dihydroxy-3-methylpentanoate. (R)-2,3-Dihydroxy-3-methylpentanoate + NADP+ <=> (R)-3-Hydroxy-3-methyl-2-oxopentanoate + NADPH + H+ (R05068, EC 1.1.1.86). Catalysed by ketol-acid reductoisomerase: ilvC.
(9) (R)-2,3-Dihydroxy-3-methylpentanoate <=> (S)-3-Methyl-2-oxopentanoic acid. (R)-2,3-Dihydroxy-3-methylpentanoate <=> (S)-3-Methyl-2-oxopentanoic acid + H2O (R05070, EC 4.2.1.9). Catalysed by dihydroxy-acid dehydratase: ilvD.
(10) (S)-3-Methyl-2-oxopentanoic acid <=> L-Isoleucine. L-Isoleucine + 2-Oxoglutarate <=> (S)-3-Methyl-2-oxopentanoic acid + L-Glutamate (R02199, EC 2.6.1.42). Catalysed by branched-chain amino acid aminotransferase: ilvE.

Reaction sequence 2
(1) L-Aspartate <=> 4-Phospho-L-aspartate. ATP + L-Aspartate <=> ADP + 4-Phospho-L-aspartate (R00480, EC 2.7.2.4). Catalysed by aspartate kinase: lysC (NITINOP_0767).
(2) 4-Phospho-L-aspartate <=> L-Aspartate 4-semialdehyde. L-Aspartate 4-semialdehyde + Orthophosphate + NADP+ <=> 4-Phospho-L-aspartate + NADPH + H+ (R02291, EC 1.2.1.11). Catalysed by aspartate-semialdehyde dehydrogenase: asd (NITINOP_0096).
(3) L-Aspartate 4-semialdehyde <=> (2S,4S)-4-Hydroxy-2,3,4,5-tetrahydrodipicolinate. L-Aspartate 4-semialdehyde + Pyruvate <=> (2S,4S)-4-Hydroxy-2,3,4,5-tetrahydrodipicolinate + H2O (R10147, EC 4.3.3.7). Catalysed by 4-hydroxy-tetrahydrodipicolinate synthase: dapA (NITINOP_1246).
(4) (2S,4S)-4-Hydroxy-2,3,4,5-tetrahydrodipicolinate <=> 2,3,4,5-Tetrahydrodipicolinate. 2,3,4,5-Tetrahydrodipicolinate + NAD+ + H2O <=> (2S,4S)-4-Hydroxy-2,3,4,5-tetrahydrodipicolinate + NADH + H+ (R04198, EC 1.17.1.8). Catalysed by 4-hydroxy-tetrahydrodipicolinate reductase: dapB (NITINOP_1245). Alternatively: 2,3,4,5-Tetrahydrodipicolinate + NADP+ + H2O <=> (2S,4S)-4-Hydroxy-2,3,4,5-tetrahydrodipicolinate + NADPH + H+ (R04199, EC 1.17.1.8). Catalysed by 4-hydroxy-tetrahydrodipicolinate reductase: dapB.
(5) 2,3,4,5-Tetrahydrodipicolinate <=> LL-2,6-Diaminoheptanedioate. LL-2,6-Diaminoheptanedioate + 2-Oxoglutarate <=> 2,3,4,5-Tetrahydrodipicolinate + L-Glutamate + H2O (R07613, EC 2.6.1.83). Catalysed by LL-diaminopimelate aminotransferase: dapL (NITINOP_1231).
(6) LL-2,6-Diaminoheptanedioate <=> meso-2,6-Diaminoheptanedioate (R02735, EC 5.1.1.7). Catalysed by diaminopimelate epimerase: dapF (NITINOP_1362).
(7) meso-2,6-Diaminoheptanedioate <=> L-Lysine. meso-2,6-Diaminoheptanedioate <=> L-Lysine + CO2 (R00451, EC 4.1.1.20). Catalysed by diaminopimelate decarboxylase: lysA (NITINOP_1247).

Reaction sequence 3
(1) Chorismate <=> Anthranilate. Chorismate + Ammonia <=> Anthranilate + Pyruvate + H2O (R00985, EC 4.1.3.27). Catalysed by anthranilate synthase component I: trpE (NITINOP_2060); anthranilate synthase component II: pabA (NITINOP_2061). Alternatively: Chorismate + L-Glutamine <=> Anthranilate + Pyruvate + L-Glutamate (R00986, EC 4.1.3.27). Catalysed by anthranilate synthase component I: trpE; anthranilate synthase component II: pabA.
(2) Anthranilate <=> N-(5-Phospho-D-ribosyl)anthranilate. N-(5-Phospho-D-ribosyl)anthranilate + Diphosphate <=> Anthranilate + 5-Phospho-alpha-D-ribose 1-diphosphate (R01073, EC 2.4.2.18). Catalysed by anthranilate phosphoribosyltransferase: trpD (NITINOP_1275), trpD (NITINOP_2062).
(3) N-(5-Phospho-D-ribosyl)anthranilate <=> 1-(2-Carboxyphenylamino)-1-deoxy-D-ribulose 5-phosphate (R03509, EC 5.3.1.24). Catalysed by phosphoribosylanthranilate isomerase: trpF (NITINOP_2064).
(4) 1-(2-Carboxyphenylamino)-1-deoxy-D-ribulose 5-phosphate <=> Indoleglycerol phosphate. 1-(2-Carboxyphenylamino)-1-deoxy-D-ribulose 5-phosphate <=> Indoleglycerol phosphate + CO2 + H2O (R03508, EC 4.1.1.48). Catalysed by indole-3-glycerol phosphate synthase: trpC (NITINOP_2063).
(5) Indoleglycerol phosphate <=> L-Tryptophan. L-Serine + Indoleglycerol phosphate <=> L-Tryptophan + D-Glyceraldehyde 3-phosphate + H2O (R02722, EC 4.2.1.20). Catalysed by tryptophan synthase alpha chain: trpA (NITINOP_2066); tryptophan synthase beta chain: trpB (NITINOP_2065).

Reaction sequence 4
(1) L-Aspartate <=> 4-Phospho-L-aspartate. Reaction R00480 (lysC), as in step 1 of reaction sequence 2.
(2) 4-Phospho-L-aspartate <=> L-Aspartate 4-semialdehyde. Reaction R02291 (asd), as in step 2 of reaction sequence 2.
(3) L-Aspartate 4-semialdehyde <=> L-Homoserine. L-Homoserine + NAD+ <=> L-Aspartate 4-semialdehyde + NADH + H+ (R01773, EC 1.1.1.3). Catalysed by homoserine dehydrogenase: hom (NITINOP_0770). Alternatively: L-Homoserine + NADP+ <=> L-Aspartate 4-semialdehyde + NADPH + H+ (R01775, EC 1.1.1.3). Catalysed by homoserine dehydrogenase: hom.
(4) L-Homoserine <=> O-Phospho-L-homoserine. ATP + L-Homoserine <=> ADP + O-Phospho-L-homoserine (R01771, EC 2.7.1.39). Catalysed by phosphoserine / homoserine phosphotransferase: thrH (NITINOP_0893).
(5) O-Phospho-L-homoserine <=> L-Threonine. O-Phospho-L-homoserine + H2O <=> L-Threonine + Orthophosphate (R01466, EC 4.2.3.1). Catalysed by threonine synthase: thrC (NITINOP_0769), thrC (NITINOP_3043).

Reaction sequence 5
(1) D-Glucose 1-phosphate <=> ADP-glucose. ATP + D-Glucose 1-phosphate <=> Diphosphate + ADP-glucose (R00948, EC 2.7.7.27). Catalysed by glucose-1-phosphate adenylyltransferase: glgC (NITINOP_3058).
(2) ADP-glucose <=> Amylose. ADP-glucose + Amylose <=> ADP + Amylose (R02421, EC 2.4.1.21). Catalysed by starch synthase: glgA (NITINOP_2381).
(3) Amylose <=> Starch (R02110, EC 2.4.1.18). Catalysed by 1,4-alpha-glucan branching enzyme: glgB (NITINOP_0017), NITINOP_1895.
(4) Starch <=> Maltodextrin. Starch + n H2O <=> (n+1) Maltodextrin (R11261, EC 3.2.1.68). Catalysed by isoamylase: glgX (NITINOP_2736).
(5) Maltodextrin <=> 1-alpha-D-[(1->4)-alpha-D-Glucosyl](n-1)-alpha-D-glucopyranoside (R01824, EC 5.4.99.15). Catalysed by (1->4)-alpha-D-glucan 1-alpha-D-glucosylmutase: treY (NITINOP_2734).
(6) 1-alpha-D-[(1->4)-alpha-D-Glucosyl](n-1)-alpha-D-glucopyranoside <=> alpha,alpha-Trehalose. 1-alpha-D-[(1->4)-alpha-D-Glucosyl](n-1)-alpha-D-glucopyranoside + H2O <=> alpha,alpha-Trehalose + Maltodextrin (R11256, EC 3.2.1.141). Catalysed by maltooligosyltrehalose trehalohydrolase: NITINOP_2735.

Reaction sequence 6
(1) Ammonia <=> L-Glutamine. ATP + L-Glutamate + Ammonia <=> ADP + Orthophosphate + L-Glutamine (R00253, EC 6.3.1.2). Catalysed by glutamine synthetase: glnA (NITINOP_1778).
(2) L-Glutamine <=> Carbamoyl phosphate. 2 ATP + L-Glutamine + HCO3- + H2O <=> 2 ADP + Orthophosphate + L-Glutamate + Carbamoyl phosphate (R00575, EC 6.3.5.5). Catalysed by carbamoyl-phosphate synthase large subunit: carB (NITINOP_2878); carbamoyl-phosphate synthase small subunit: carA (NITINOP_2881).
(3) Carbamoyl phosphate <=> L-Citrulline. Carbamoyl phosphate + L-Ornithine <=> Orthophosphate + L-Citrulline (R01398, EC 2.1.3.3). Catalysed by ornithine carbamoyltransferase: argF (NITINOP_1251).
(4) L-Citrulline <=> N-(L-Arginino)succinate. ATP + L-Citrulline + L-Aspartate <=> AMP + Diphosphate + N-(L-Arginino)succinate (R01954, EC 6.3.4.5). Catalysed by argininosuccinate synthase: argG (NITINOP_1250).
(5) N-(L-Arginino)succinate <=> L-Arginine. N-(L-Arginino)succinate <=> Fumarate + L-Arginine (R01086, EC 4.3.2.1). Catalysed by argininosuccinate lyase: argH (NITINOP_1249).
(6) L-Arginine <=> CO2 + Ammonia. L-Arginine + 2 H2O <=> L-Ornithine + CO2 + 2 Ammonia (R13308, EC 3.5.3.27). Catalysed by arginine dihydrolase: NITINOP_1205.

Reaction sequence 7
(1) L-Valine <=> 3-Methyl-2-oxobutanoic acid. Reaction R01214 (ilvE), as in step 5 of reaction sequence 1.
(2) 3-Methyl-2-oxobutanoic acid <=> 2-Dehydropantoate. 5,10-Methylenetetrahydrofolate + 3-Methyl-2-oxobutanoic acid + H2O <=> Tetrahydrofolate + 2-Dehydropantoate (R01226, EC 2.1.2.11). Catalysed by 3-methyl-2-oxobutanoate hydroxymethyltransferase: panB (NITINOP_0247).
(3) 2-Dehydropantoate <=> (R)-Pantoate. (R)-Pantoate + NADP+ <=> 2-Dehydropantoate + NADPH + H+ (R02472, EC 1.1.1.169). Catalysed by 2-dehydropantoate 2-reductase: NITINOP_2723.
(4) New starting compound: L-Aspartate <=> beta-Alanine. L-Aspartate <=> beta-Alanine + CO2 (R00489, EC 4.1.1.11). Catalysed by aspartate 1-decarboxylase: panD (NITINOP_2369).
(5) (R)-Pantoate + beta-Alanine <=> Pantothenate. ATP + (R)-Pantoate + beta-Alanine <=> AMP + Diphosphate + Pantothenate (R02473, EC 6.3.2.1). Catalysed by pantoate--beta-alanine ligase: panC (NITINOP_1233).

Reaction sequence 8
(1) 3-Methyl-2-oxobutanoic acid + Acetyl-CoA <=> alpha-Isopropylmalate. alpha-Isopropylmalate + CoA <=> Acetyl-CoA + 3-Methyl-2-oxobutanoic acid + H2O (R01213, EC 2.3.3.13). Catalysed by 2-isopropylmalate synthase: leuA (NITINOP_0100), NITINOP_1137.
(2) alpha-Isopropylmalate <=> (2R,3S)-3-Isopropylmalate. alpha-Isopropylmalate <=> 2-Isopropylmaleate + H2O (R03968, EC 4.2.1.33). Catalysed by 3-isopropylmalate/(R)-2-methylmalate dehydratase large subunit: leuC (NITINOP_0800); 3-isopropylmalate/(R)-2-methylmalate dehydratase small subunit: leuD (NITINOP_0801). Then: (2R,3S)-3-Isopropylmalate <=> 2-Isopropylmaleate + H2O (R04001, EC 4.2.1.33). Catalysed by 3-isopropylmalate/(R)-2-methylmalate dehydratase large subunit: leuC; 3-isopropylmalate/(R)-2-methylmalate dehydratase small subunit: leuD.
(3) (2R,3S)-3-Isopropylmalate => 4-Methyl-2-oxopentanoate. (2R,3S)-3-Isopropylmalate + NAD+ <=> (2S)-2-Isopropyl-3-oxosuccinate + NADH + H+ (R04426, EC 1.1.1.85). Catalysed by 3-isopropylmalate dehydrogenase: leuB (NITINOP_0098). Then: 4-Methyl-2-oxopentanoate + CO2 <=> (2S)-2-Isopropyl-3-oxosuccinate (R01652). Non-enzymatic.

Reaction sequence 9
(1) D-Glucose 1-phosphate <=> dTDP-glucose. dTTP + D-Glucose 1-phosphate <=> Diphosphate + dTDP-glucose (R02328, EC 2.7.7.24). Catalysed by glucose-1-phosphate thymidylyltransferase: rmlA (NITINOP_3111).
(2) dTDP-glucose <=> dTDP-4-oxo-6-deoxy-D-glucose. dTDP-glucose <=> dTDP-4-oxo-6-deoxy-D-glucose + H2O (R06513, EC 4.2.1.46). Catalysed by dTDP-glucose 4,6-dehydratase: rmlB (NITINOP_3112).
(3) dTDP-4-oxo-6-deoxy-D-glucose <=> dTDP-4-dehydro-beta-L-rhamnose (R06514, EC 5.1.3.13). Catalysed by dTDP-4-dehydrorhamnose 3,5-epimerase: NITINOP_2255, rmlC (NITINOP_3110).
(4) dTDP-4-dehydro-beta-L-rhamnose <=> dTDP-L-rhamnose. dTDP-L-rhamnose + NADP+ <=> dTDP-4-dehydro-beta-L-rhamnose + NADPH + H+ (R02777, EC 1.1.1.133). Catalysed by dTDP-4-dehydrorhamnose reductase: rfbD (NITINOP_3083).

Reaction sequence 10
(1) L-Serine <=> O-Acetyl-L-serine. L-Serine + Acetyl-CoA <=> O-Acetyl-L-serine + CoA (R00586, EC 2.3.1.30). Catalysed by serine O-acetyltransferase: cysE (NITINOP_3073).
(2) O-Acetyl-L-serine + Hydrogen sulfide <=> L-Cysteine. O-Acetyl-L-serine + Hydrogen sulfide <=> L-Cysteine + Acetate (R00897, EC 2.5.1.47). Catalysed by cysteine synthase: cysK (NITINOP_3041).

Reaction sequence 11 (genes listed for only part of it)
(1) 5-Phospho-alpha-D-ribose 1-diphosphate <=> 1-(5-Phospho-D-ribosyl)-ATP. 1-(5-Phospho-D-ribosyl)-ATP + Diphosphate <=> ATP + 5-Phospho-alpha-D-ribose 1-diphosphate (R01071, EC 2.4.2.17). Catalysed by ATP phosphoribosyltransferase: hisG (NITINOP_0122); ATP phosphoribosyltransferase regulatory subunit: hisZ (NITINOP_2644).
(2) 1-(5-Phospho-D-ribosyl)-ATP <=> Phosphoribosyl-AMP. 1-(5-Phospho-D-ribosyl)-ATP + H2O <=> Phosphoribosyl-AMP + Diphosphate (R04035, EC 3.6.1.31). Catalysed by phosphoribosyl-AMP cyclohydrolase / phosphoribosyl-ATP pyrophosphohydrolase: hisI (NITINOP_0113).
(3) Phosphoribosyl-AMP <=> 5-(5-Phospho-D-ribosylaminoformimino)-1-(5-phosphoribosyl)-imidazole-4-carboxamide. Phosphoribosyl-AMP + H2O <=> 5-(5-Phospho-D-ribosylaminoformimino)-1-(5-phosphoribosyl)-imidazole-4-carboxamide (R04037, EC 3.5.4.19). Catalysed by phosphoribosyl-AMP cyclohydrolase / phosphoribosyl-ATP pyrophosphohydrolase: hisI.
(4) 5-(5-Phospho-D-ribosylaminoformimino)-1-(5-phosphoribosyl)-imidazole-4-carboxamide <=> N-(5'-Phospho-D-1'-ribulosylformimino)-5-amino-1-(5''-phospho-D-ribosyl)-4-imidazolecarboxamide (R04640, EC 5.3.1.16). Catalysed by phosphoribosylformimino-5-aminoimidazole carboxamide ribotide isomerase: hisA (NITINOP_0115).
(5) N-(5'-Phospho-D-1'-ribulosylformimino)-5-amino-1-(5''-phospho-D-ribosyl)-4-imidazolecarboxamide <=> D-erythro-1-(Imidazol-4-yl)glycerol 3-phosphate. N-(5'-Phospho-D-1'-ribulosylformimino)-5-amino-1-(5''-phospho-D-ribosyl)-4-imidazolecarboxamide + L-Glutamine <=> D-erythro-1-(Imidazol-4-yl)glycerol 3-phosphate + 1-(5'-Phosphoribosyl)-5-amino-4-imidazolecarboxamide + L-Glutamate (R04558, EC 4.3.2.10). Catalysed by imidazole glycerol-phosphate synthase subunit HisF: hisF (NITINOP_0114); imidazole glycerol-phosphate synthase subunit HisH: hisH (NITINOP_0117).
(6) D-erythro-1-(Imidazol-4-yl)glycerol 3-phosphate <=> 3-(Imidazol-4-yl)-2-oxopropyl phosphate. D-erythro-1-(Imidazol-4-yl)glycerol 3-phosphate <=> 3-(Imidazol-4-yl)-2-oxopropyl phosphate + H2O (R03457, EC 4.2.1.19). Catalysed by imidazoleglycerol-phosphate dehydratase: hisB (NITINOP_0120).
(7) 3-(Imidazol-4-yl)-2-oxopropyl phosphate <=> L-Histidinol phosphate. L-Histidinol phosphate + 2-Oxoglutarate <=> 3-(Imidazol-4-yl)-2-oxopropyl phosphate + L-Glutamate (R03243, EC 2.6.1.9). Catalysed by histidinol-phosphate aminotransferase: hisC (NITINOP_1286).
(8) L-Histidinol phosphate <=> L-Histidinol. Reaction R03013. No gene is listed for this step.
(9) L-Histidinol <=> L-Histidinal. L-Histidinol + NAD+ <=> L-Histidinal + NADH + H+ (R03012, EC 1.1.1.23). Catalysed by histidinol dehydrogenase: hisD (NITINOP_0121).
(10) L-Histidinal <=> L-Histidine. L-Histidinal + H2O + NAD+ <=> L-Histidine + NADH + H+ (R01163, EC 1.1.1.23). Catalysed by histidinol dehydrogenase: hisD.

Reaction sequence 12 (genes listed for only part of it)
(1) L-Glutamate <=> L-Glutamyl-tRNA(Glu). tRNA(Glu) + L-Glutamate + ATP <=> L-Glutamyl-tRNA(Glu) + Diphosphate + AMP (R05578, EC 6.1.1.17). Catalysed by glutamyl-tRNA synthetase: gltX (NITINOP_0506).
(2) L-Glutamyl-tRNA(Glu) <=> (S)-4-Amino-5-oxopentanoate. L-Glutamyl-tRNA(Glu) + NADPH + H+ <=> (S)-4-Amino-5-oxopentanoate + tRNA(Glu) + NADP+ (R04109, EC 1.2.1.70). Catalysed by glutamyl-tRNA reductase: hemA (NITINOP_2477).
(3) (S)-4-Amino-5-oxopentanoate <=> 5-Aminolevulinate. 5-Aminolevulinate <=> (S)-4-Amino-5-oxopentanoate (R02272, EC 5.4.3.8). Catalysed by glutamate-1-semialdehyde 2,1-aminomutase: hemL (NITINOP_1492), NITINOP_1691.
(4) 5-Aminolevulinate <=> Porphobilinogen. 2 5-Aminolevulinate <=> Porphobilinogen + 2 H2O (R00036, EC 4.2.1.24). Catalysed by porphobilinogen synthase: hemB (NITINOP_2481).
(5) Porphobilinogen <=> Hydroxymethylbilane. 4 Porphobilinogen + H2O <=> Hydroxymethylbilane + 4 Ammonia (R00084, EC 2.5.1.61). Catalysed by hydroxymethylbilane synthase: hemC (NITINOP_2478).
(6) Hydroxymethylbilane <=> Uroporphyrinogen III. Hydroxymethylbilane <=> Uroporphyrinogen III + H2O (R03165, EC 4.2.1.75). Catalysed by uroporphyrinogen III methyltransferase / synthase: hemD (NITINOP_2479).
(7) Uroporphyrinogen III <=> Coproporphyrinogen III. Uroporphyrinogen III <=> Coproporphyrinogen III + 4 CO2 (R03197, EC 4.1.1.37). Catalysed by uroporphyrinogen decarboxylase: hemE (NITINOP_2217).
(8) Coproporphyrinogen III <=> Protoporphyrinogen IX. Reaction R03220 or R06895. No gene is listed for this step.
(9) Protoporphyrinogen IX <=> Protoporphyrin. Protoporphyrinogen IX + 3 Oxygen <=> Protoporphyrin + 3 Hydrogen peroxide (R03222, EC 1.3.3.4). Catalysed by protoporphyrinogen/coproporphyrinogen III oxidase: hemY (NITINOP_2219).
(10) Protoporphyrin <=> Heme. Protoporphyrin + Fe2+ <=> Heme + 2 H+ (R00310, EC 4.98.1.1). Catalysed by protoporphyrin/coproporphyrin ferrochelatase: hemH (NITINOP_2218).

Reaction sequence 13 (genes listed for only part of it)
(1) GTP <=> 2,5-Diamino-6-(5-phospho-D-ribosylamino)pyrimidin-4(3H)-one. GTP + 4 H2O <=> Formate + 2,5-Diamino-6-(5-phospho-D-ribosylamino)pyrimidin-4(3H)-one + 2 Orthophosphate (R00425, EC 3.5.4.25). Catalysed by 3,4-dihydroxy 2-butanone 4-phosphate synthase / GTP cyclohydrolase II: ribBA (NITINOP_1793).
(2) 2,5-Diamino-6-(5-phospho-D-ribosylamino)pyrimidin-4(3H)-one <=> 5-Amino-6-(5'-phosphoribosylamino)uracil. 2,5-Diamino-6-(5-phospho-D-ribosylamino)pyrimidin-4(3H)-one + H2O <=> 5-Amino-6-(5'-phosphoribosylamino)uracil + Ammonia (R03459, EC 3.5.4.26). Catalysed by diaminohydroxyphosphoribosylaminopyrimidine deaminase / 5-amino-6-(5-phosphoribosylamino)uracil reductase: ribD (NITINOP_2181).
(3) 5-Amino-6-(5'-phosphoribosylamino)uracil <=> 5-Amino-6-(5'-phospho-D-ribitylamino)uracil. 5-Amino-6-(5'-phospho-D-ribitylamino)uracil + NADP+ <=> 5-Amino-6-(5'-phosphoribosylamino)uracil + NADPH + H+ (R03458, EC 1.1.1.193). Catalysed by diaminohydroxyphosphoribosylaminopyrimidine deaminase / 5-amino-6-(5-phosphoribosylamino)uracil reductase: ribD.
(4) 5-Amino-6-(5'-phospho-D-ribitylamino)uracil <=> 5-Amino-6-(1-D-ribitylamino)uracil. Reaction R07280. No gene is listed for this step.
(5) New starting compound: D-Ribulose 5-phosphate <=> L-3,4-Dihydroxybutan-2-one 4-phosphate. D-Ribulose 5-phosphate <=> L-3,4-Dihydroxybutan-2-one 4-phosphate + Formate (R07281, EC 4.1.99.12). Catalysed by 3,4-dihydroxy 2-butanone 4-phosphate synthase / GTP cyclohydrolase II: ribBA.
(6) 5-Amino-6-(1-D-ribitylamino)uracil + L-3,4-Dihydroxybutan-2-one 4-phosphate <=> 6,7-Dimethyl-8-(D-ribityl)lumazine. 5-Amino-6-(1-D-ribitylamino)uracil + L-3,4-Dihydroxybutan-2-one 4-phosphate <=> 6,7-Dimethyl-8-(D-ribityl)lumazine + 2 H2O + Orthophosphate (R04457, EC 2.5.1.78). Catalysed by 6,7-dimethyl-8-ribityllumazine synthase: ribE (NITINOP_1794).
(7) 6,7-Dimethyl-8-(D-ribityl)lumazine <=> Riboflavin. 2 6,7-Dimethyl-8-(D-ribityl)lumazine <=> Riboflavin + 5-Amino-6-(1-D-ribitylamino)uracil (R00066, EC 2.5.1.9). Catalysed by riboflavin synthase: ribE (NITINOP_2184).
(8) Riboflavin <=> FMN. ATP + Riboflavin <=> ADP + FMN (R00549, EC 2.7.1.26). Catalysed by riboflavin kinase / FMN adenylyltransferase: ribF (NITINOP_2482).
(9) FMN <=> FAD. ATP + FMN <=> Diphosphate + FAD (R00161, EC 2.7.7.2). Catalysed by riboflavin kinase / FMN adenylyltransferase: ribF.

Reaction sequence 14 (genes listed for only part of it)
(1) D-Glyceraldehyde 3-phosphate + Pyruvate <=> 1-Deoxy-D-xylulose 5-phosphate. Pyruvate + D-Glyceraldehyde 3-phosphate <=> 1-Deoxy-D-xylulose 5-phosphate + CO2 (R05636, EC 2.2.1.7). Catalysed by 1-deoxy-D-xylulose-5-phosphate synthase: dxs (NITINOP_1577).
(2) 1-Deoxy-D-xylulose 5-phosphate <=> 2-C-Methyl-D-erythritol 4-phosphate. 2-C-Methyl-D-erythritol 4-phosphate + NADP+ <=> 1-Deoxy-D-xylulose 5-phosphate + NADPH + H+ (R05688, EC 1.1.1.267). Catalysed by 1-deoxy-D-xylulose-5-phosphate reductoisomerase: dxr (NITINOP_1982).
(3) 2-C-Methyl-D-erythritol 4-phosphate <=> 4-(Cytidine 5'-diphospho)-2-C-methyl-D-erythritol. 2-C-Methyl-D-erythritol 4-phosphate + CTP <=> 4-(Cytidine 5'-diphospho)-2-C-methyl-D-erythritol + Diphosphate (R05633, EC 2.7.7.60). Catalysed by 2-C-methyl-D-erythritol 4-phosphate cytidylyltransferase: ispD (NITINOP_3075).
(4) 4-(Cytidine 5'-diphospho)-2-C-methyl-D-erythritol <=> 2-Phospho-4-(cytidine 5'-diphospho)-2-C-methyl-D-erythritol. 4-(Cytidine 5'-diphospho)-2-C-methyl-D-erythritol + ATP <=> 2-Phospho-4-(cytidine 5'-diphospho)-2-C-methyl-D-erythritol + ADP (R05634, EC 2.7.1.148). Catalysed by 4-diphosphocytidyl-2-C-methyl-D-erythritol kinase: ispE (NITINOP_0278).
(5) 2-Phospho-4-(cytidine 5'-diphospho)-2-C-methyl-D-erythritol <=> 2-C-Methyl-D-erythritol 2,4-cyclodiphosphate. 2-Phospho-4-(cytidine 5'-diphospho)-2-C-methyl-D-erythritol <=> 2-C-Methyl-D-erythritol 2,4-cyclodiphosphate + CMP (R05637, EC 4.6.1.12). Catalysed by 2-C-methyl-D-erythritol 2,4-cyclodiphosphate synthase: ispF (NITINOP_3074).
(6) 2-C-Methyl-D-erythritol 2,4-cyclodiphosphate <=> 1-Hydroxy-2-methyl-2-butenyl 4-diphosphate. 2-C-Methyl-D-erythritol 2,4-cyclodiphosphate + 2 Reduced ferredoxin <=> 1-Hydroxy-2-methyl-2-butenyl 4-diphosphate + H2O + 2 Oxidized ferredoxin (R08689, EC 1.17.7.1). Catalysed by (E)-4-hydroxy-3-methylbut-2-enyl-diphosphate synthase: ispG (NITINOP_1578). Alternatively: 1-Hydroxy-2-methyl-2-butenyl 4-diphosphate + H2O + Oxidized flavodoxin <=> 2-C-Methyl-D-erythritol 2,4-cyclodiphosphate + Reduced flavodoxin (R10859, EC 1.17.7.3). Catalysed by (E)-4-hydroxy-3-methylbut-2-enyl-diphosphate synthase: ispG.
(7) 1-Hydroxy-2-methyl-2-butenyl 4-diphosphate <=> Isopentenyl diphosphate. 1-Hydroxy-2-methyl-2-butenyl 4-diphosphate + 2 Reduced ferredoxin + 2 H+ <=> Isopentenyl diphosphate + 2 Oxidized ferredoxin + H2O (R05884, EC 1.17.7.4). Catalysed by 4-hydroxy-3-methylbut-2-en-1-yl diphosphate reductase: ispH (NITINOP_1567).
(8) Isopentenyl diphosphate <=> Dimethylallyl diphosphate. Reaction R01123. No gene is listed for this step.

Reaction sequence 15 (genes listed for only part of it)
(1) L-Glutamyl-tRNA(Glu) <=> (S)-4-Amino-5-oxopentanoate. Reaction R04109 (hemA), as in step 2 of reaction sequence 12.
(2) (S)-4-Amino-5-oxopentanoate <=> 5-Aminolevulinate. Reaction R02272 (hemL, NITINOP_1691), as in step 3 of reaction sequence 12.
(3) 5-Aminolevulinate <=> Porphobilinogen. Reaction R00036 (hemB), as in step 4 of reaction sequence 12.
(4) Porphobilinogen <=> Hydroxymethylbilane. Reaction R00084 (hemC), as in step 5 of reaction sequence 12.
(5) Hydroxymethylbilane <=> Uroporphyrinogen III. Reaction R03165 (hemD), as in step 6 of reaction sequence 12.
(6) Uroporphyrinogen III <=> Precorrin 2. 2 S-Adenosyl-L-methionine + Uroporphyrinogen III <=> 2 S-Adenosyl-L-homocysteine + Precorrin 2 (R03194, EC 2.1.1.107). Catalysed by uroporphyrinogen III methyltransferase / synthase: hemD.
(7) Precorrin 2 <=> Sirohydrochlorin. Precorrin 2 + NAD+ <=> Sirohydrochlorin + NADH + H+ (R03947, EC 1.3.1.76). Catalysed by precorrin-2 dehydrogenase: NITINOP_2887.
(8) Sirohydrochlorin <=> Siroheme. Reaction R02864. No gene is listed for this step.

Reaction sequence 16 (genes listed for only part of it)
(1) Phosphoenolpyruvate + D-Erythrose 4-phosphate <=> 2-Dehydro-3-deoxy-D-arabino-heptonate 7-phosphate. Phosphoenolpyruvate + D-Erythrose 4-phosphate + H2O <=> 2-Dehydro-3-deoxy-D-arabino-heptonate 7-phosphate + Orthophosphate (R01826, EC 2.5.1.54). Catalysed by 3-deoxy-7-phosphoheptulonate synthase: aroF (NITINOP_2353); 3-deoxy-7-phosphoheptulonate synthase: aroF (NITINOP_1287).
(2) 2-Dehydro-3-deoxy-D-arabino-heptonate 7-phosphate <=> 3-Dehydroquinate. 2-Dehydro-3-deoxy-D-arabino-heptonate 7-phosphate <=> 3-Dehydroquinate + Orthophosphate (R03083, EC 4.2.3.4). Catalysed by 3-dehydroquinate synthase: aroB (NITINOP_1773).
(3) 3-Dehydroquinate <=> 3-Dehydroshikimate. 3-Dehydroquinate <=> 3-Dehydroshikimate + H2O (R03084, EC 4.2.1.10). Catalysed by 3-dehydroquinate dehydratase II: aroQ (NITINOP_2780).
(4) 3-Dehydroshikimate <=> Shikimate. Shikimate + NADP+ <=> 3-Dehydroshikimate + NADPH + H+ (R02413, EC 1.1.1.25). Catalysed by shikimate dehydrogenase: aroE (NITINOP_1310).
(5) Shikimate <=> Shikimate 3-phosphate. ATP + Shikimate <=> ADP + Shikimate 3-phosphate (R02412, EC 2.7.1.71). Catalysed by shikimate kinase: aroK (NITINOP_1311); shikimate kinase / 3-dehydroquinate synthase: aroB.
(6) Shikimate 3-phosphate <=> 5-O-(1-Carboxyvinyl)-3-phosphoshikimate. Reaction R03460. No gene is listed for this step.
(7) 5-O-(1-Carboxyvinyl)-3-phosphoshikimate <=> Chorismate. 5-O-(1-Carboxyvinyl)-3-phosphoshikimate <=> Chorismate + Orthophosphate (R01714, EC 4.2.3.5). Catalysed by chorismate synthase: aroC (NITINOP_1831).

Reaction sequence 17 (genes listed for only part of it)
(1) Acetyl-CoA + Oxaloacetate <=> Citrate. Citrate + CoA <=> Acetyl-CoA + H2O + Oxaloacetate (R00351, EC 2.3.3.1, 2.3.3.5). Catalysed by citrate synthase: gltA (NITINOP_2323); 2-methylcitrate synthase: gltA (NITINOP_2323), prpC (NITINOP_0934).
(2) Citrate <=> cis-Aconitate. Citrate <=> cis-Aconitate + H2O (R01325, EC 4.2.1.3). Catalysed by aconitate hydratase: acnA (NITINOP_0226).
(3) cis-Aconitate <=> Isocitrate. Isocitrate <=> cis-Aconitate + H2O (R01900, EC 4.2.1.3). Catalysed by aconitate hydratase: acnA.
(4) Isocitrate <=> Glyoxylate. Reaction R00479. No gene is listed for this step.
(5) Acetyl-CoA + Glyoxylate => (S)-Malate. Reaction R00472 or R00473 then R10612. No gene is listed for this step.
(6) (S)-Malate <=> Oxaloacetate. (S)-Malate + NAD+ <=> Oxaloacetate + NADH + H+ (R00342, EC 1.1.1.37). Catalysed by malate dehydrogenase: mdh (NITINOP_0980).

Reaction sequence 18
(1) Dimethylallyl diphosphate + Isopentenyl diphosphate <=> Geranyl diphosphate. Dimethylallyl diphosphate + Isopentenyl diphosphate <=> Diphosphate + Geranyl diphosphate (R01658, EC 2.5.1.1). Catalysed by geranylgeranyl diphosphate synthase, type II: NITINOP_0337.
(2) Geranyl diphosphate + Isopentenyl diphosphate <=> trans,trans-Farnesyl diphosphate. Geranyl diphosphate + Isopentenyl diphosphate <=> Diphosphate + trans,trans-Farnesyl diphosphate (R02003, EC 2.5.1.10). Catalysed by geranylgeranyl diphosphate synthase, type II: NITINOP_0337.
(3) trans,trans-Farnesyl diphosphate + Isopentenyl diphosphate <=> Geranylgeranyl diphosphate. trans,trans-Farnesyl diphosphate + Isopentenyl diphosphate <=> Diphosphate + Geranylgeranyl diphosphate (R02061, EC 2.5.1.29). Catalysed by geranylgeranyl diphosphate synthase, type II: NITINOP_0337.

Further reactions
* trans,trans-Farnesyl diphosphate <=> Presqualene diphosphate. 2 trans,trans-Farnesyl diphosphate <=> Diphosphate + Presqualene diphosphate (R00702, EC 2.5.1.21). Catalysed by farnesyl-diphosphate farnesyltransferase: NITINOP_3226.
* Presqualene diphosphate <=> Squalene. Presqualene diphosphate + NADPH + H+ <=> Diphosphate + Squalene + NADP+ (R02872, EC 2.5.1.21). Catalysed by farnesyl-diphosphate farnesyltransferase: NITINOP_3226.
* 2-Methyl-6-phytylquinol <=> 2,3-Dimethyl-5-phytylquinol. 2-Methyl-6-phytylquinol + S-Adenosyl-L-methionine <=> 2,3-Dimethyl-5-phytylquinol + S-Adenosyl-L-homocysteine (R07501, EC 2.1.1.295). Catalysed by MPBQ/MSBQ methyltransferase: NITINOP_0343.
* 6-Geranylgeranyl-2-methylbenzene-1,4-diol <=> 6-Geranylgeranyl-2,3-dimethylbenzene-1,4-diol. S-Adenosyl-L-methionine + 6-Geranylgeranyl-2-methylbenzene-1,4-diol <=> S-Adenosyl-L-homocysteine + 6-Geranylgeranyl-2,3-dimethylbenzene-1,4-diol (R10710, EC 2.1.1.295). Catalysed by MPBQ/MSBQ methyltransferase: NITINOP_0343.
* Geranylgeranyl diphosphate <=> Prephytoene diphosphate. 2 Geranylgeranyl diphosphate <=> Diphosphate + Prephytoene diphosphate (R02065, EC 2.5.1.32). Catalysed by 15-cis-phytoene synthase: crtB (NITINOP_1991).
* Prephytoene diphosphate <=> 15-cis-Phytoene. Prephytoene diphosphate <=> Diphosphate + 15-cis-Phytoene (R04218, EC 2.5.1.32). Catalysed by 15-cis-phytoene synthase: crtB.
* Acetyl-CoA <=> Acetoacetyl-CoA. 2 Acetyl-CoA <=> CoA + Acetoacetyl-CoA (R00238, EC 2.3.1.9). Catalysed by acetyl-CoA C-acetyltransferase: atoB (NITINOP_0946).
* (5S,6S)-6-Amino-5-hydroxycyclohexa-1,3-diene-1-carboxylate <=> (1R,6S)-6-Amino-5-oxocyclohex-2-ene-1-carboxylate (R09707, EC 5.3.3.17). Catalysed by trans-2,3-dihydro-3-hydroxyanthranilate isomerase: yddE (NITINOP_2909).
* 2-Phosphoglycolate <=> Glycolate. 2-Phosphoglycolate + H2O <=> Glycolate + Orthophosphate (R01334, EC 3.1.3.18). Catalysed by phosphoglycolate phosphatase: NITINOP_1495.
* Hydrogen peroxide <=> Oxygen. 2 Hydrogen peroxide <=> Oxygen + 2 H2O (R00009, EC 1.11.1.6). Catalysed by catalase: katA (NITINOP_1434).
* Glycine <=> L-Serine. 5,10-Methylenetetrahydrofolate + Glycine + H2O <=> Tetrahydrofolate + L-Serine (R00945, EC 2.1.2.1). Catalysed by glycine hydroxymethyltransferase: glyA (NITINOP_1661).
* Hydroxypyruvate <=> D-Glycerate. D-Glycerate + NAD+ <=> Hydroxypyruvate + NADH + H+ (R01388, EC 1.1.1.26). Catalysed by glyoxylate reductase: tiaE (NITINOP_2572).
* Glycine <=> Ammonia. Glycine + Tetrahydrofolate + NAD+ <=> 5,10-Methylenetetrahydrofolate + Ammonia + CO2 + NADH + H+ (R01221, EC 1.4.1.27). Catalysed by glycine cleavage system P protein (glycine dehydrogenase): gcvP (NITINOP_1005); dihydrolipoyl dehydrogenase: lpd (NITINOP_2493); glycine cleavage system T protein (aminomethyltransferase): gcvT (NITINOP_0849); glycine cleavage system H protein: gcvH (NITINOP_2492).
* Demethylmenaquinol <=> Menaquinol. Demethylmenaquinol + S-Adenosyl-L-methionine <=> Menaquinol + S-Adenosyl-L-homocysteine (R09736, EC 2.1.1.163). Catalysed by demethylmenaquinone methyltransferase / 2-methoxy-6-polyprenyl-1,4-benzoquinol methylase: NITINOP_0211, ubiE (NITINOP_1333).
* Chorismate <=> 4-Hydroxybenzoate. 4-Hydroxybenzoate + Pyruvate <=> Chorismate (R01302, EC 4.1.3.40). Catalysed by chorismate lyase / 3-hydroxybenzoate synthase: NITINOP_0197.
* 4-Hydroxybenzoate + all-trans-Polyprenyl diphosphate <=> 4-Hydroxy-3-polyprenylbenzoate. all-trans-Polyprenyl diphosphate + 4-Hydroxybenzoate <=> 4-Hydroxy-3-polyprenylbenzoate + Diphosphate (R05000, EC 2.5.1.39). Catalysed by 4-hydroxybenzoate polyprenyltransferase: ubiA (NITINOP_1600).
* 2-Methoxy-6-all-trans-polyprenyl-1,4-benzoquinol <=> 5-Methoxy-2-methyl-3-(all-trans-polyprenyl)benzene-1,4-diol. S-Adenosyl-L-methionine + 2-Methoxy-6-all-trans-polyprenyl-1,4-benzoquinol <=> S-Adenosyl-L-homocysteine + 5-Methoxy-2-methyl-3-(all-trans-polyprenyl)benzene-1,4-diol (R09737, EC 2.1.1.201). Catalysed by demethylmenaquinone methyltransferase / 2-methoxy-6-polyprenyl-1,4-benzoquinol methylase: NITINOP_0211, ubiE.
* D-Fructose 6-phosphate <=> D-Mannose 6-phosphate. D-Mannose 6-phosphate <=> D-Fructose 6-phosphate (R00772, EC 5.3.1.8). Catalysed by mannose-1-phosphate guanylyltransferase / mannose-6-phosphate isomerase: cpsB (NITINOP_3081).
* D-Mannose 6-phosphate <=> D-Mannose 1-phosphate (R01818, EC 5.4.2.8). Catalysed by phosphomannomutase / phosphoglucomutase: manB_pgm (NITINOP_3080).
* D-Mannose 1-phosphate <=> GDP-mannose. GTP + D-Mannose 1-phosphate <=> Diphosphate + GDP-mannose (R00885, EC 2.7.7.13). Catalysed by mannose-1-phosphate guanylyltransferase: NITINOP_3384; mannose-1-phosphate guanylyltransferase / mannose-6-phosphate isomerase: cpsB.
* Anthraniloyl-CoA <=> 2-Methylquinolin-4-ol. Anthraniloyl-CoA + 2 Malonyl-CoA <=> 2-Methylquinolin-4-ol + 3 CO2 + 3 CoA (R12049, EC 2.3.1.-). Catalysed by acyl carrier protein: NITINOP_0210, acpP (NITINOP_0257), NITINOP_2565.

The pathway described above: Biosynthesis of secondary metabolites - Candidatus Nitrospira inopinata
KEGG pathway nio01110
Class: Pathway map
